Rhodosporidium toruloides-GEM_v1.3.0 (ranaabarghout/kinGEMs): Biosynthesis of antibiotics (part 2 of 2)
Organism: Rhodotorula toruloides NP11
276 reactions and 190 genes.
The model file names no subsystems; reactions are grouped by the subsystem or pathway that their identifiers have in BiGG, VMH, KEGG or MetaCyc, so a group may be only a fragment of its pathway.

- acetyl-CoA + L-glutamate → CoA + H+ + N-acetyl-L-glutamate in the mitochondrion. N-acteylglutamate synthase (EC 2.3.1.1, 2.3.1.35), encoded by RHTO_05134. Included by getModelFromHomology
- ATP + N-acetyl-L-glutamate → ADP + N-acetyl-L-gamma-glutamyl phosphate in the mitochondrion. acetylglutamate kinase (EC 1.2.1.38, 2.7.2.8), encoded by RHTO_01392. Included by getModelFromHomology
- H+ + N-acetyl-L-gamma-glutamyl phosphate + NADPH → 2-acetamido-5-oxopentanoate + NADP(+) + phosphate in the mitochondrion. N-acetyl-g-glutamyl-phosphate reductase (EC 1.2.1.38, 2.7.2.8), encoded by RHTO_01392. Included by getModelFromHomology
- H2O + indol-3-ylacetaldehyde + NADP(+) → 2 H+ + indole-3-acetate + NADPH in the mitochondrion. aldehyde dehydrogenase (indole-3-acetaldehyde, NADP) (EC 1.2.1.5), encoded by RHTO_02062 or RHTO_04310 or RHTO_04425 or RHTO_05838. Included by getModelFromHomology
- isocitrate + NADP(+) → 2-oxoglutarate + CO2 + NADPH in the mitochondrion. isocitrate dehydrogenase (EC 1.1.1.42), encoded by RHTO_04315. Included by getModelFromHomology
- 2-oxoglutarate + H+ + lipoamide → CO2 + S(8)-succinyldihydrolipoamide in the mitochondrion. oxoglutarate dehydrogenase (lipoamide) (EC 1.2.4.2, 1.8.1.4, 2.3.1.61), encoded by RHTO_02312 and RHTO_07893 and RHTO_07860. Included by getModelFromHomology
- CoA + S(8)-succinyldihydrolipoamide → dihydrolipoamide + succinyl-CoA in the mitochondrion. oxoglutarate dehydrogenase (dihydrolipoamide S-succinyltransferase) (EC 1.2.4.2, 1.8.1.4, 2.3.1.61), encoded by RHTO_02312 and RHTO_07893 and RHTO_07860. Included by getModelFromHomology
- dihydrolipoamide + NAD → H+ + lipoamide + NADH in the mitochondrion. glycine-cleavage complex (lipoamide) (EC 1.2.4.2, 1.4.4.2, 1.8.1.4, 2.1.2.10, 2.3.1.61), encoded by (RHTO_02312 and RHTO_07893 and RHTO_04225) or (RHTO_02312 and RHTO_07893 and RHTO_07860) or (RHTO_02808 and RHTO_01709 and RHTO_07893 and RHTO_06925) or RHTO_07860. Included by getModelFromHomology
- H+ + L-glycine + lipoamide → CO2 + S(8)-aminomethyldihydrolipoamide in the mitochondrion. glycine-cleavage complex (lipoamide) (EC 1.4.4.2, 1.8.1.4, 2.1.2.10), encoded by RHTO_02808 and RHTO_01709 and RHTO_07893 and RHTO_06925. Included by getModelFromHomology
- S(8)-aminomethyldihydrolipoamide + THF → 5,10-methylenetetrahydrofolate + ammonium + dihydrolipoamide in the mitochondrion. glycine-cleavage system (lipoamide) (EC 1.4.4.2, 1.8.1.4, 2.1.2.10), encoded by RHTO_02808 and RHTO_01709 and RHTO_07893 and RHTO_06925. Included by getModelFromHomology
- ADP + phosphate + succinyl-CoA → ATP + CoA + succinate in the mitochondrion. succinate-CoA ligase (ADP-forming) (EC 6.2.1.5), encoded by RHTO_05264 and RHTO_01205. Included by getModelFromHomology
- succinate + ubiquinone-6 → fumarate + ubiquinol-6 in the mitochondrion. succinate dehydrogenase (ubiquinone-6) (EC 1.3.5.1), encoded by RHTO_00723 and RHTO_05714 and RHTO_00534 and RHTO_06068. Included by getModelFromHomology
- fumarate + H2O → (S)-malate in the mitochondrion. fumarase (EC 4.2.1.2), encoded by RHTO_05746. Included by getModelFromHomology
- (S)-malate + NAD → H+ + NADH + oxaloacetate in the mitochondrion. malate dehydrogenase (EC 1.1.1.37), encoded by RHTO_04363. Included by getModelFromHomology
- H2O + oxaloacetate + propionyl-CoA → 2-methylcitrate + CoA + H+ in the mitochondrion. 2-methylcitrate synthase (EC 2.3.3.1), encoded by RHTO_06409. Included by getModelFromHomology
- 2-oxoglutarate + L-valine → 3-methyl-2-oxobutanoate + L-glutamate in the mitochondrion. valine transaminase, mitochondiral (EC 2.6.1.42), encoded by RHTO_08045. Included by getModelFromHomology
- L-glutamate + N(2)-acetyl-L-ornithine → N-acetyl-L-glutamate + ornithine in the mitochondrion. ornithine transacetylase (EC 2.3.1.1, 2.3.1.35), encoded by RHTO_05134. Included by getModelFromHomology
- 2-oxoglutarate + acetyl-CoA + H2O → CoA + H+ + homocitrate in the mitochondrion. homocitrate synthase (EC 2.3.3.14), encoded by RHTO_06979. Included by getModelFromHomology
- homocitrate → but-1-ene-1,2,4-tricarboxylic acid + H2O in the mitochondrion. 2-methylcitrate dehydratase (EC 4.2.1.36), encoded by RHTO_05318. Included by getModelFromHomology
- but-1-ene-1,2,4-tricarboxylic acid + H2O → homoisocitrate in the mitochondrion. homoacontinate hydratase (EC 4.2.1.36), encoded by RHTO_00539 or RHTO_05318 or RHTO_08030. Included by getModelFromHomology
- homoisocitrate + NAD → 2-oxoadipic acid + CO2 + H+ + NADH in the mitochondrion. homoisocitrate dehydrogenase (EC 1.1.1.87), encoded by RHTO_06717. Manual curation
- 3-oxooctadecanoyl-CoA + CoA → acetyl-CoA + palmitoyl-CoA in the peroxisome. acetyl-CoA C-acyltransferase (palmitoyl-CoA) (EC 2.3.1.16), encoded by RHTO_00300 or RHTO_02848 or RHTO_07118. Included by getModelFromHomology
- acetyl-CoA + H2O + oxaloacetate → citrate + CoA + H+ in the peroxisome. citrate synthase, peroxisomal (EC 2.3.3.16), encoded by RHTO_07345. Manual curation
- 3-oxohexacosanoyl-CoA + CoA → acetyl-CoA + tetracosanoyl-CoA in the peroxisome. acetyl-CoA C-acyltransferase (tetracosanoyl-CoA) (EC 2.3.1.16), encoded by RHTO_00300 or RHTO_02848 or RHTO_07118. Included by getModelFromHomology
- 3-oxopalmitoyl-CoA + CoA → acetyl-CoA + myristoyl-CoA in the peroxisome. acetyl-CoA C-acyltransferase (myristoyl-CoA) (EC 2.3.1.16), encoded by RHTO_00300 or RHTO_02848 or RHTO_07118. Included by getModelFromHomology
- 3-oxotetradecanoyl-CoA + CoA → acetyl-CoA + lauroyl-CoA in the peroxisome. acetyl-CoA C-acyltransferase (lauroyl-CoA) (EC 2.3.1.16), encoded by RHTO_00300 or RHTO_02848 or RHTO_07118. Included by getModelFromHomology
- 3-oxodecanoyl-CoA + CoA → acetyl-CoA + octanoyl-CoA in the peroxisome. acetyl-CoA C-acyltransferase (octanoyl-CoA) (EC 2.3.1.16), encoded by RHTO_00300 or RHTO_02848 or RHTO_07118. Included by getModelFromHomology
- 3-oxolauroyl-CoA + CoA → acetyl-CoA + decanoyl-CoA in the peroxisome. acetyl-CoA C-acyltransferase (decanoyl-CoA) (EC 2.3.1.16), encoded by RHTO_00300 or RHTO_02848 or RHTO_07118. Included by getModelFromHomology
- acetate + ATP + CoA → acetyl-CoA + AMP + diphosphate in the nucleus. acetyl-CoA synthetase nuclear (EC 6.2.1.1), encoded by RHTO_08027. Included by getModelFromHomology
- 2-oxoglutarate + acetyl-CoA + H2O → CoA + H+ + homocitrate in the nucleus. homocitrate synthase (EC 2.3.3.14), encoded by RHTO_06979. Included by getModelFromHomology
- AMP + H+ + H2O → ammonium + IMP in the cytoplasm. adenosine monophosphate deaminase (EC 3.5.4.6), encoded by RHTO_00810. Included by getModelFromHomology
- AMP + ATP → 2 ADP in the cytoplasm. adenylate kinase (EC 2.7.4.3), encoded by RHTO_03117 or RHTO_04701. Included by getModelFromHomology
- AMP + ATP → 2 ADP in the mitochondrion. adenylate kinase (EC 2.7.4.10), encoded by RHTO_02749. Included by getModelFromHomology
- AMP + GTP → ADP + GDP in the mitochondrion. adenylate kinase (GTP) (EC 2.7.4.10), encoded by RHTO_02749. Included by getModelFromHomology
- adenylo-succinate → AMP + fumarate in the cytoplasm. adenylosuccinate lyase (EC 4.3.2.2), encoded by RHTO_00111. Included by getModelFromHomology
- fumarate + H2O → (S)-malate in the cytoplasm. fumarase, cytoplasmic (EC 4.2.1.2), encoded by RHTO_05746. Included by getModelFromHomology
- (S)-malate + NAD → H+ + NADH + oxaloacetate in the cytoplasm. malate dehydrogenase, cytoplasmic (EC 1.1.1.37), encoded by RHTO_03745. Included by getModelFromHomology
- acetaldehyde + H+ + NADH → ethanol + NAD in the mitochondrion. mitochondrial alcohol dehydrogenase (EC 1.1.1.1), encoded by RHTO_03062 or RHTO_03098 or RHTO_04708. Included by getModelFromHomology
- 2-methylbutanal + H+ + NADH → 2-methylbutanol + NAD in the mitochondrion. aldehyde dehydrogenase (2-methylbutanol, NAD) (EC 1.1.1.1), encoded by RHTO_03062 or RHTO_03098 or RHTO_04708. Included by getModelFromHomology
- H+ + NADH + phenylacetaldehyde → 2-phenylethanol + NAD in the cytoplasm. aldehyde dehydrogenase (2-phenylethanol, NAD) (EC 1.1.1.-, 1.1.1.1, 1.1.1.284), encoded by RHTO_03062 or RHTO_03098 or RHTO_03559. Included by getModelFromHomology
- H+ + NADH + phenylacetaldehyde → 2-phenylethanol + NAD in the mitochondrion. aldehyde dehydrogenase (2-phenylethanol, NAD) (EC 1.1.1.1), encoded by RHTO_03062 or RHTO_03098 or RHTO_04708. Included by getModelFromHomology
- H+ + NADPH + phenylacetaldehyde → 2-phenylethanol + NADP(+) in the cytoplasm. aldehyde dehydrogenase (2-phenylethanol, NADP) (EC 1.1.1.2), encoded by RHTO_01922 or RHTO_01930 or RHTO_07249 or RHTO_07889. Included by getModelFromHomology
- acetaldehyde + H2O + NAD → acetate + 2 H+ + NADH in the mitochondrion. aldehyde dehydrogenase (acetylaldehyde, NAD) (EC 1.2.1.5), encoded by RHTO_02062 or RHTO_04310 or RHTO_04425 or RHTO_05838. Included by getModelFromHomology
- H2O + indol-3-ylacetaldehyde + NAD → 2 H+ + indole-3-acetate + NADH in the mitochondrion. aldehyde dehydrogenase (indole-3-acetaldehyde, NAD) (EC 1.2.1.5), encoded by RHTO_02062 or RHTO_04310 or RHTO_04425 or RHTO_05838. Included by getModelFromHomology
- 3-methylbutanal + H+ + NADH → isoamylol + NAD in the mitochondrion. aldehyde dehydrogenase (isoamyl alcohol, NAD) (EC 1.1.1.1), encoded by RHTO_03062 or RHTO_03098 or RHTO_04708. Included by getModelFromHomology
- H+ + isobutyraldehyde + NADH → isobutanol + NAD in the mitochondrion. aldehyde dehydrogenase (isobutyl alcohol, NAD) (EC 1.1.1.1), encoded by RHTO_03062 or RHTO_03098 or RHTO_04708. Included by getModelFromHomology
- H+ + indol-3-ylacetaldehyde + NADH → NAD + tryptophol in the mitochondrion. aldehyde dehydrogenase (tryptophol, NAD) (EC 1.1.1.1), encoded by RHTO_03062 or RHTO_03098 or RHTO_04708. Included by getModelFromHomology
- 4-aminobutanal + H2O + NAD → gamma-aminobutyrate + 2 H+ + NADH in the mitochondrion. Aminobutyraldehyde dehydrogenase (EC 1.2.1.5), encoded by RHTO_02062 or RHTO_04310 or RHTO_04425 or RHTO_05838. Included by getModelFromHomology
- ATP + L-aspartate → 4-phospho-L-aspartate + ADP in the cytoplasm. aspartate kinase (EC 2.7.2.4), encoded by RHTO_08097. Included by getModelFromHomology
- 4-phospho-L-aspartate + H+ + NADPH → L-aspartate 4-semialdehyde + NADP(+) + phosphate in the cytoplasm. aspartate-semialdehyde dehydrogenase (EC 1.2.1.11), encoded by RHTO_06811. Included by getModelFromHomology
- H+ + L-aspartate 4-semialdehyde + NADH → L-homoserine + NAD in the cytoplasm. homoserine dehydrogenase (NADH) (EC 1.1.1.3), encoded by RHTO_05802. Included by getModelFromHomology
- H+ + L-aspartate 4-semialdehyde + NADPH → L-homoserine + NADP(+) in the cytoplasm. homoserine dehydrogenase (NADP) (EC 1.1.1.3), encoded by RHTO_05802. Included by getModelFromHomology
- ergosta-5,7,22,24(28)-tetraen-3beta-ol + H+ + NADPH → ergosterol + NADP(+) in the endoplasmic reticulum. C-s24 sterol reductase (EC 1.3.1.71), encoded by RHTO_07628. Included by getModelFromHomology
- 2 hydrogen peroxide → 2 H2O + oxygen in the cytoplasm. catalase (EC 1.11.1.6), encoded by RHTO_01370. Included by getModelFromHomology
- 2 hydrogen peroxide → 2 H2O + oxygen in the peroxisome. catalase (EC 1.11.1.6), encoded by RHTO_01370 or RHTO_02929. Included by getModelFromHomology
- citrate → cis-aconitate + H2O in the cytoplasm. citrate to cis-aconitate(3-), cytoplasmic (EC 4.2.1.3), encoded by RHTO_00539 or RHTO_08030. Included by getModelFromHomology
- cis-aconitate + H2O → isocitrate in the cytoplasm. cis-aconitate(3-) to isocitrate (EC 4.2.1.3), encoded by RHTO_00539 or RHTO_08030. Included by getModelFromHomology
- hydrogen sulfide + O-acetyl-L-serine → acetate + H+ + L-cysteine in the cytoplasm. cysteine synthase (EC 2.5.1.47, 2.5.1.49), encoded by RHTO_02616. Included by getModelFromHomology
- D-fructose 1-phosphate → D-glyceraldehyde + dihydroxyacetone phosphate in the cytoplasm. D-fructose 1-phosphate D-glyceraldehyde-3-phosphate-lyase (EC 4.1.2.13), encoded by RHTO_03043. Included by getModelFromHomology
- formaldehyde + glutathione + NAD → H+ + NADH + S-formylglutathione in the cytoplasm. formaldehyde dehydrogenase (EC 1.1.1.-, 1.1.1.1, 1.1.1.284), encoded by RHTO_03559. Included by getModelFromHomology
- L-serine + THF → 5,10-methylenetetrahydrofolate + H2O + L-glycine in the mitochondrion. glycine hydroxymethyltransferase (EC 2.1.2.1), encoded by RHTO_04131. Included by getModelFromHomology
- L-glycine + NAD + THF → 5,10-methylenetetrahydrofolate + ammonium + CO2 + NADH in the mitochondrion. glycine cleavage system (EC 1.4.4.2, 1.8.1.4, 2.1.2.10), encoded by RHTO_02808 and RHTO_01709 and RHTO_07893 and RHTO_06925. Included by getModelFromHomology
- H+ + L-glycine + lipoylprotein → CO2 + S(8)-aminomethyldihydrolipoylprotein in the mitochondrion. glycine-cleavage complex (lipoylprotein) (EC 1.4.4.2, 1.8.1.4, 2.1.2.10), encoded by RHTO_02808 and RHTO_01709 and RHTO_07893 and RHTO_06925. Included by getModelFromHomology
- S(8)-aminomethyldihydrolipoylprotein + THF → 5,10-methylenetetrahydrofolate + ammonium + dihydrolipoylprotein in the mitochondrion. glycine-cleavage complex (lipoylprotein) (EC 1.4.4.2, 1.8.1.4, 2.1.2.10), encoded by RHTO_02808 and RHTO_01709 and RHTO_07893 and RHTO_06925. Included by getModelFromHomology
- dihydrolipoylprotein + NAD → H+ + lipoylprotein + NADH in the mitochondrion. glycine-cleavage complex (lipoylprotein) (EC 1.4.4.2, 1.8.1.4, 2.1.2.10), encoded by RHTO_02808 and RHTO_01709 and RHTO_07893 and RHTO_06925. Included by getModelFromHomology
- ATP + D-fructose → ADP + D-fructose 6-phosphate + H+ in the cytoplasm. hexokinase (D-fructose:ATP) (EC 2.7.1.1), encoded by RHTO_06072 or RHTO_06870. Included by getModelFromHomology
- ATP + D-glucose → ADP + D-glucose 6-phosphate + H+ in the cytoplasm. hexokinase (D-glucose:ATP) (EC 2.7.1.1, 2.7.1.2), encoded by RHTO_06072 or RHTO_06870. Included by getModelFromHomology
- D-glucose 6-phosphate → D-fructose 6-phosphate in the cytoplasm. glucose-6-phosphate isomerase (EC 5.3.1.9), encoded by RHTO_04058. Included by getModelFromHomology
- D-glucose 6-phosphate → 1D-myo-inositol 1-phosphate in the cytoplasm. myo-inositol-1-phosphate synthase (EC 5.5.1.4), encoded by RHTO_06468. Included by getModelFromHomology
- D-glucose 6-phosphate → D-glucose 1-phosphate in the cytoplasm. phosphoglucomutase (EC 5.4.2.2), encoded by RHTO_07820. Included by getModelFromHomology
- D-glucose 1-phosphate + H+ + UTP → diphosphate + UDP-D-glucose in the cytoplasm. UTP-glucose-1-phosphate uridylyltransferase (EC 2.7.7.9), encoded by RHTO_06551. Included by getModelFromHomology
- UDP-D-glucose → UDP-D-galactose in the cytoplasm. UDPglucose 4-epimerase (EC 5.1.3.2, 5.1.3.3), encoded by RHTO_00391. Included by getModelFromHomology
- ATP + D-mannose → ADP + D-mannose 6-phosphate + H+ in the cytoplasm. hexokinase (D-mannose:ATP) (EC 2.7.1.1), encoded by RHTO_06072 or RHTO_06870. Included by getModelFromHomology
- D-mannose 6-phosphate → D-fructose 6-phosphate in the cytoplasm. mannose-6-phosphate isomerase (EC 5.3.1.8), encoded by RHTO_04622. Included by getModelFromHomology
- isocitrate + NADP(+) → 2-oxoglutarate + CO2 + NADPH in the peroxisome. isocitrate dehydrogenase (NADP+), peroxisomal (EC 1.1.1.42), encoded by RHTO_04315. Included by getModelFromHomology
- 2-oxoglutarate + L-aspartate → L-glutamate + oxaloacetate in the peroxisome. aspartate transaminase (EC 2.6.1.1), encoded by RHTO_00425. Included by getModelFromHomology
- 3-(4-hydroxyphenyl)pyruvate + L-glutamate → 2-oxoglutarate + L-tyrosine in the peroxisome. tyrosine transaminase (EC 2.6.1.1), encoded by RHTO_00425. Included by getModelFromHomology
- 2-oxoglutarate + erythro-4-hydroxy-L-glutamic acid → 4-hydroxy-2-oxoglutarate + L-glutamate in the peroxisome. L-erythro-4-hydroxyglutamate:2-oxoglutarate aminotransferase (EC 2.6.1.1), encoded by RHTO_00425. Included by getModelFromHomology
- ATP + CoA + itaconate → ADP + itaconyl-CoA + phosphate in the mitochondrion. itaconate-CoA ligase (ADP-forming) (EC 6.2.1.5), encoded by RHTO_05264 and RHTO_01205. Included by getModelFromHomology
- L-allothreonine → acetaldehyde + L-glycine in the cytoplasm. L-allo-threonine aldolase (EC 4.1.2.48), encoded by RHTO_04175 or RHTO_05159. Included by getModelFromHomology
- 1-pyrroline-3-hydroxy-5-carboxylic acid + 2 H+ + NADPH → L-proline + NADP(+) in the cytoplasm. L-hydroxyproline reductase (NADP) (EC 1.5.1.2), encoded by RHTO_04419. Included by getModelFromHomology
- L-threonine → 2-oxobutanoate + ammonium in the cytoplasm. L-threonine deaminase (EC 4.3.1.17, 4.3.1.19), encoded by RHTO_04169. Included by getModelFromHomology
- L-threonine → 2-oxobutanoate + ammonium in the mitochondrion. L-threonine deaminase (EC 4.3.1.19), encoded by RHTO_06004. Included by getModelFromHomology
- 2-oxobutanoate + H+ + pyruvate → (S)-2-acetyl-2-hydroxybutanoate + CO2 in the mitochondrion. 2-aceto-2-hydroxybutanoate synthase (EC 2.2.1.6), encoded by (RHTO_03988 and RHTO_03298) or RHTO_03298. Included by getModelFromHomology
- (S)-2-acetyl-2-hydroxybutanoate + H+ + NADPH → (2R,3R)-2,3-dihydroxy-3-methylpentanoate + NADP(+) in the mitochondrion. ketol-acid reductoisomerase (2-aceto-2-hydroxybutanoate) (EC 1.1.1.86), encoded by RHTO_04566. Included by getModelFromHomology
- (2R,3R)-2,3-dihydroxy-3-methylpentanoate → (S)-3-methyl-2-oxopentanoate + H2O in the mitochondrion. dihydroxy-acid dehydratase (2,3-dihydroxy-3-methylpentanoate) (EC 4.2.1.9), encoded by RHTO_06694 or RHTO_08062. Included by getModelFromHomology
- (S)-2,3-epoxysqualene → lanosterol in the cytoplasm. lanosterol synthase (EC 5.4.99.7), encoded by RHTO_04192. Included by getModelFromHomology
- 2 H+ + lanosterol + 3 NADPH + 3 oxygen → 4,4-dimethyl-5alpha-cholesta-8,14,24-trien-3beta-ol + formate + 4 H2O + 3 NADP(+) in the cytoplasm. cytochrome P450 lanosterol 14-alpha-demethylase (NADP) (EC 1.14.13.70, 1.6.2.4), encoded by RHTO_03865 and RHTO_06309. Included by getModelFromHomology
- 4,4-dimethyl-5alpha-cholesta-8,14,24-trien-3beta-ol + H+ + NADPH → 14-demethyllanosterol + NADP(+) in the cytoplasm. C-14 sterol reductase (EC 1.3.1.70), encoded by RHTO_02033. Included by getModelFromHomology
- 14-demethyllanosterol + 3 H+ + 3 NADPH + 3 oxygen → 4beta-methylzymosterol-4alpha-carboxylic acid + 4 H2O + 3 NADP(+) in the cytoplasm. C-4 sterol methyl oxidase (4,4-dimethylzymosterol) (EC 1.14.13.72), encoded by RHTO_02642. Included by getModelFromHomology
- 4beta-methylzymosterol-4alpha-carboxylic acid + NAD → 3-dehydro-4-methylzymosterol + CO2 + H+ + NADH in the cytoplasm. C-3 sterol dehydrogenase (4-methylzymosterol) (EC 1.1.1.170), encoded by RHTO_05176. Included by getModelFromHomology
- 3-dehydro-4-methylzymosterol + H+ + NADPH → 4alpha-methylzymosterol + NADP(+) in the cytoplasm. C-3 sterol keto reductase (4-methylzymosterol) (EC 1.1.1.270), encoded by RHTO_07171. Identified by MENECO to produce biomass components
- 4alpha-methylzymosterol + H+ + NADPH + oxygen → H2O + NADP(+) + zymosterol intermediate 1a in the cytoplasm. C-4 methyl sterol oxidase (EC 1.14.13.72), encoded by RHTO_02642. Included by getModelFromHomology
- H+ + NADPH + oxygen + zymosterol intermediate 1a → 2 H2O + NADP(+) + zymosterol intermediate 1b in the cytoplasm. C-4 methyl sterol oxidase (EC 1.14.13.72), encoded by RHTO_02642. Included by getModelFromHomology
- H+ + NADPH + oxygen + zymosterol intermediate 1b → H2O + NADP(+) + zymosterol intermediate 1c in the cytoplasm. C-4 methyl sterol oxidase (EC 1.14.13.72), encoded by RHTO_02642. Included by getModelFromHomology
- (S)-malate + NAD → H+ + NADH + oxaloacetate in the peroxisome. malate dehydrogenase, peroxisomal (EC 1.1.1.37), encoded by RHTO_03745. Included by getModelFromHomology
- ATP + dADP → ADP + dATP in the cytoplasm. nucleoside diphosphate kinase (EC 2.7.4.6), encoded by RHTO_03292. Included by getModelFromHomology
- ATP + dCDP → ADP + dCTP in the cytoplasm. nucleoside diphosphate kinase (EC 2.7.4.6), encoded by RHTO_03292. Included by getModelFromHomology
- ATP + dGDP → ADP + dGTP in the cytoplasm. nucleoside diphosphate kinase (EC 2.7.4.6), encoded by RHTO_03292. Included by getModelFromHomology
- ATP + dTDP → ADP + dTTP in the cytoplasm. nucleoside diphosphate kinase (EC 2.7.4.6), encoded by RHTO_03292. Included by getModelFromHomology
- ATP + GDP → ADP + GTP in the cytoplasm. nucleoside diphosphate kinase (EC 2.7.4.6), encoded by RHTO_03292. Included by getModelFromHomology
- ATP + IDP → ADP + ITP in the cytoplasm. nucleoside diphosphate kinase (EC 2.7.4.6), encoded by RHTO_03292. Included by getModelFromHomology
- ATP + dIDP → ADP + dITP in the cytoplasm. nucleoside diphosphate kinase (EC 2.7.4.6), encoded by RHTO_03292. Included by getModelFromHomology
- ATP + dUDP → ADP + dUTP in the cytoplasm. nucleoside diphosphate kinase (EC 2.7.4.6), encoded by RHTO_03292. Included by getModelFromHomology
- ATP + UDP → ADP + UTP in the cytoplasm. nucleoside-diphosphate kinase (ATP:UDP) (EC 2.7.4.6), encoded by RHTO_03292. Included by getModelFromHomology
- H+ + N-acetyl-alpha-D-glucosamine 1-phosphate + UTP → diphosphate + UDP-N-acetyl-alpha-D-glucosamine in the cytoplasm. UDP-N-acetylglucosamine diphosphorylase (EC 2.7.7.23), encoded by RHTO_00287. Included by getModelFromHomology
- N-acetyl-D-glucosamine 6-phosphate → N-acetyl-alpha-D-glucosamine 1-phosphate in the cytoplasm. phosphoacetylglucosamine mutase (EC 5.4.2.3), encoded by RHTO_01639. Included by getModelFromHomology
- alpha-D-glucosamine 1-phosphate → alpha-D-glucosamine 6-phosphate in the cytoplasm. phosphoglucosamine mutase (EC 5.4.2.3), encoded by RHTO_01639. Included by getModelFromHomology
- D-mannose 1-phosphate → D-mannose 6-phosphate in the cytoplasm. phosphomannomutase (EC 5.4.2.8), encoded by RHTO_04193. Included by getModelFromHomology
- alpha-D-ribose 1-phosphate(2-) → ribose-5-phosphate in the cytoplasm. phosphopentomutase (EC 5.4.2.2, 5.4.2.7), encoded by RHTO_01766 or RHTO_07820. Included by getModelFromHomology
- ATP + L-aspartate + phosphoribosyl-carboxy-aminoimidazole → 5'-phosphoribosyl-4-(N-succinocarboxamide)-5-aminoimidazole + ADP + H+ + phosphate in the cytoplasm. phosphoribosyl amino imidazolesuccinocarbozamide synthetase (EC 6.3.2.6), encoded by RHTO_04173. Included by getModelFromHomology
- 5'-phosphoribosyl-4-(N-succinocarboxamide)-5-aminoimidazole → AICAR + fumarate in the cytoplasm. adenylosuccinate lyase (AICAR) (EC 4.3.2.2), encoded by RHTO_00111. Included by getModelFromHomology
- 10-formyl-THF + AICAR → phosphoribosyl-formamido-carboxamide + THF in the cytoplasm. phosphoribosylaminoimidazolecarboxamide formyltransferase (EC 2.1.2.3, 3.5.4.10), encoded by RHTO_04819. Included by getModelFromHomology
- phosphoribosyl-formamido-carboxamide → H2O + IMP in the cytoplasm. inosine monophosphate cyclohydrolase (EC 2.1.2.3, 3.5.4.10), encoded by RHTO_04819. Included by getModelFromHomology
- 1-pyrroline-5-carboxylate + 2 H+ + NADPH → L-proline + NADP(+) in the cytoplasm. pyrroline-5-carboxylate reductase (EC 1.5.1.2), encoded by RHTO_04419. Included by getModelFromHomology
- CoA + NAD + pyruvate → acetyl-CoA + CO2 + NADH in the mitochondrion. pyruvate dehydrogenase (EC 1.2.4.1, 1.8.1.4, 2.3.1.12), encoded by RHTO_07250 and RHTO_01852 and RHTO_07893 and RHTO_01754 and RHTO_03543. Included by getModelFromHomology
- H+ + NADH + oxygen + squalene → (S)-2,3-epoxysqualene + H2O + NAD in the endoplasmic reticulum. squalene epoxidase (NAD) (EC 1.14.14.17), encoded by RHTO_01745. Included by getModelFromHomology
- H+ + NADPH + oxygen + squalene → (S)-2,3-epoxysqualene + H2O + NADP(+) in the endoplasmic reticulum. squalene epoxidase (NADP) (EC 1.14.14.17), encoded by RHTO_01745. Included by getModelFromHomology
- ATP + H+ + sulphate → 5'-adenylyl sulfate + diphosphate in the cytoplasm. sulfate adenylyltransferase (EC 2.7.7.4), encoded by RHTO_04408. Included by getModelFromHomology
- 5,10-methenyl-THF + H2O → 5-formyltetrahydrofolic acid + H+ in the mitochondrion. tetrahydrofolate aminomethyltransferase (EC 1.4.4.2, 1.8.1.4, 2.1.2.10), encoded by RHTO_02808 and RHTO_01709 and RHTO_07893 and RHTO_06925. Included by getModelFromHomology
- L-threonine → acetaldehyde + L-glycine in the cytoplasm. threonine aldolase (EC 4.1.2.48), encoded by RHTO_04175 or RHTO_05159. Included by getModelFromHomology
- CoA + acetoacetyl-CoA → 2 acetyl-CoA in the peroxisome. acetyl-CoA C-acyltransferase (acetyl-CoA) (EC 2.3.1.16), encoded by RHTO_00300 or RHTO_02848 or RHTO_07118. Included by getModelFromHomology
- CoA + 3-oxohexanoyl-CoA → acetyl-CoA + butanoyl-CoA in the peroxisome. acetyl-CoA C-acyltransferase (butanoyl-CoA) (EC 2.3.1.16), encoded by RHTO_00300 or RHTO_02848 or RHTO_07118. Included by getModelFromHomology
- CoA + 3-oxooctanoyl-CoA → acetyl-CoA + hexanoyl-CoA in the peroxisome. acetyl-CoA C-acyltransferase (hexanoyl-CoA) (EC 2.3.1.16), encoded by RHTO_00300 or RHTO_02848 or RHTO_07118. Included by getModelFromHomology
- CoA + 3-oxoicosanoyl-CoA → acetyl-CoA + stearoyl-CoA in the peroxisome. acetyl-CoA C-acyltransferase (stearoyl-CoA) (EC 2.3.1.16), encoded by RHTO_00300 or RHTO_02848 or RHTO_07118. Included by getModelFromHomology
- CoA + 3-oxodocosanoyl-CoA → acetyl-CoA + icosanoyl-CoA in the peroxisome. acetyl-CoA C-acyltransferase (icosanoyl-CoA) (EC 2.3.1.16), encoded by RHTO_00300 or RHTO_02848 or RHTO_07118. Included by getModelFromHomology
- CoA + 3-oxotetracosanoyl-CoA → acetyl-CoA + docosanoyl-CoA in the peroxisome. acetyl-CoA C-acyltransferase (docosanoyl-CoA) (EC 2.3.1.16), encoded by RHTO_00300 or RHTO_02848 or RHTO_07118. Included by getModelFromHomology
- CoA + 3-oxo-cis-hexadec-9-enoyl-CoA → acetyl-CoA + cis-tetradec-7-enoyl-CoA in the peroxisome. acetyl-CoA C-acyltransferase (cis-tetradec-7-enoyl-CoA) (EC 2.3.1.16), encoded by RHTO_00300 or RHTO_02848 or RHTO_07118. Included by getModelFromHomology
- CoA + 3-oxo-cis-tetradec-7-enoyl-CoA → acetyl-CoA + cis-dodec-5-enoyl-CoA in the peroxisome. acetyl-CoA C-acyltransferase (cis-dodec-5-enoyl-CoA) (EC 2.3.1.16), encoded by RHTO_00300 or RHTO_02848 or RHTO_07118. Included by getModelFromHomology
- CoA + 3-oxo-cis-dodec-5-enoyl-CoA → acetyl-CoA + cis-dec-3-enoyl-CoA in the peroxisome. acetyl-CoA C-acyltransferase (cis-dec-3-enoyl-CoA) (EC 2.3.1.16), encoded by RHTO_00300 or RHTO_02848 or RHTO_07118. Included by getModelFromHomology
- CoA + 3-oxo-cis-octadec-9-enoyl-CoA → acetyl-CoA + cis-hexadec-7-enoyl-CoA in the peroxisome. acetyl-CoA C-acyltransferase (cis-hexadec-7-enoyl-CoA) (EC 2.3.1.16), encoded by RHTO_00300 or RHTO_02848 or RHTO_07118. Included by getModelFromHomology
- CoA + 3-oxo-cis-hexadec-7-enoyl-CoA → acetyl-CoA + cis-tetradec-5-enoyl-CoA in the peroxisome. acetyl-CoA C-acyltransferase (cis-tetradec-5-enoyl-CoA) (EC 2.3.1.16), encoded by RHTO_00300 or RHTO_02848 or RHTO_07118. Included by getModelFromHomology
- CoA + 3-oxo-cis-tetradec-5-enoyl-CoA → acetyl-CoA + cis-dodec-3-enoyl-CoA in the peroxisome. acetyl-CoA C-acyltransferase (cis-dodec-3-enoyl-CoA) (EC 2.3.1.16), encoded by RHTO_00300 or RHTO_02848 or RHTO_07118. Included by getModelFromHomology
- H2O + L-arginine → ornithine + urea in the cytoplasm. arginase (EC 3.5.3.1), encoded by RHTO_05160. Included by getModelFromHomology
- carbamoyl phosphate + ornithine → H+ + L-citrulline + phosphate in the cytoplasm. ornithine carbamoyltransferase (EC 2.1.3.3), encoded by RHTO_06326. Included by getModelFromHomology
- ATP + L-aspartate + L-citrulline → (N(omega)-L-arginino)succinic acid + AMP + diphosphate + H+ in the cytoplasm. argininosuccinate synthase (EC 6.3.4.5), encoded by RHTO_05147. Included by getModelFromHomology
- (N(omega)-L-arginino)succinic acid → fumarate + L-arginine in the cytoplasm. argininosuccinate lyase (EC 4.3.2.1), encoded by RHTO_00558. Included by getModelFromHomology
- H+ + ornithine → CO2 + putrescine in the cytoplasm. ornithine decarboxylase (EC 4.1.1.17), encoded by RHTO_05034. Included by getModelFromHomology